Lactobacillus plantarum strain RI-512 (Tjmoutinho/Lactobacillus): Glycolysis / Gluconeogenesis
Organism: Lactiplantibacillus plantarum
22 reactions and 41 genes.
The model file names no subsystems; reactions are grouped by the subsystem or pathway that their identifiers have in BiGG, VMH, KEGG or MetaCyc, so a group may be only a fragment of its pathway.

1. ATP:oxaloacetate carboxy-lyase (transphosphorylating;phosphoenolpyruvate-forming), EC 4.1.1.49
   ATP + Oxaloacetate -> ADP + CO2 + Phosphoenolpyruvate  (cytosol)
   Genes: 1590_._375_._peg_._1498

2. ITP:oxaloacetate carboxy-lyase (adding ITP; phosphoenolpyruvate-forming), EC 4.1.1.32
   Oxaloacetate + ITP <-> CO2 + Phosphoenolpyruvate + IDP  (cytosol)
   Genes: 1590_._375_._peg_._1224

3. ATP:pyruvate 2-O-phosphotransferase, EC 2.7.1.40
   ATP + Pyruvate <-> ADP + Phosphoenolpyruvate + H+  (cytosol)
   Genes: 1590_._375_._peg_._759

4. 2-phospho-D-glycerate hydro-lyase (phosphoenolpyruvate-forming), EC 4.2.1.11
   2-Phospho-D-glycerate <-> H2O + Phosphoenolpyruvate  (cytosol)
   Genes: 1590_._375_._peg_._1351 or 1590_._375_._peg_._3314

5. Salicin 6-phosphate glucohydrolase, EC 3.2.1.86
   H2O + Salicin-6P -> beta-D-Glucose 6-phosphate + Saligenin  (cytosol)
   Genes: (1590_._375_._peg_._1730 or 1590_._375_._peg_._1853 or 1590_._375_._peg_._1854 or 1590_._375_._peg_._1857 or 1590_._375_._peg_._2371 or 1590_._375_._peg_._3117 or 1590_._375_._peg_._462 or 1590_._375_._peg_._463) or (1590_._375_._peg_._1730 or 1590_._375_._peg_._1853 or 1590_._375_._peg_._1854 or 1590_._375_._peg_._1857 or 1590_._375_._peg_._2371 or 1590_._375_._peg_._3117 or 1590_._375_._peg_._462 or 1590_._375_._peg_._463)

6. beta-D-Glucose 6-phosphate ketol-isomerase, EC 5.3.1.9
   beta-D-Glucose 6-phosphate <-> D-fructose-6-phosphate  (cytosol)
   Genes: 1590_._375_._peg_._998

7. ATP:beta-D-glucose 6-phosphotransferase, EC 2.7.1.1, 2.7.1.2
   ATP + beta-D-Glucose <-> ADP + H+ + beta-D-Glucose 6-phosphate  (cytosol)
   Genes: 1590_._375_._peg_._2925

8. alpha-D-Glucose 6-phosphate ketol-isomerase, EC 5.1.3.15, 5.3.1.9
   D-glucose-6-phosphate <-> beta-D-Glucose 6-phosphate  (cytosol)
   Genes: 1590_._375_._peg_._998

9. D-Glyceraldehyde-3-phosphate:NAD+ oxidoreductase(phosphorylating), EC 1.2.1.12, 1.2.1.59
   NAD + Phosphate + Glyceraldehyde3-phosphate <-> NADH + H+ + 1,3-Bisphospho-D-glycerate  (cytosol)
   Genes: 1590_._375_._peg_._1354

10. ATP:3-phospho-D-glycerate 1-phosphotransferase, EC 2.7.2.3
   ATP + 3-Phosphoglycerate <-> ADP + 1,3-Bisphospho-D-glycerate  (cytosol)
   Genes: 1590_._375_._peg_._1353

11. GTP:oxaloacetate carboxy-lyase (adding GTP;phosphoenolpyruvate-forming), EC 4.1.1.32
   Oxaloacetate + GTP -> CO2 + GDP + Phosphoenolpyruvate  (cytosol)
   Genes: 1590_._375_._peg_._1224

12. (S)-Lactate:NAD+ oxidoreductase, EC 1.1.1.27
   NAD + L-Lactate <-> NADH + Pyruvate + H+  (cytosol)
   Genes: (1590_._375_._peg_._1186 or 1590_._375_._peg_._1746 or 1590_._375_._peg_._199 or 1590_._375_._peg_._3179 or 1590_._375_._peg_._914) or (1590_._375_._peg_._1186 or 1590_._375_._peg_._1746 or 1590_._375_._peg_._199 or 1590_._375_._peg_._3179 or 1590_._375_._peg_._914)

13. pyruvate:thiamin diphosphate acetaldehydetransferase (decarboxylating), EC 1.2.4.1, 2.2.1.6, 4.1.1.1
   Pyruvate + TPP + H+ -> CO2 + 2-Hydroxyethyl-ThPP  (cytosol)
   Genes: 1590_._375_._peg_._1108 or (1590_._375_._peg_._2267 and 1590_._375_._peg_._2268)

14. 2-(alpha-Hydroxyethyl)thiamine diphosphate:lipoamide, EC 1.2.4.1
   Lipoamide + 2-Hydroxyethyl-ThPP <-> TPP + S-Acetyldihydrolipoamide  (cytosol)
   Genes: 1590_._375_._peg_._2267 and 1590_._375_._peg_._2268

15. acetyl-CoA:enzyme N6-(dihydrolipoyl)lysine S-acetyltransferase, EC 2.3.1.12
   Acetyl-CoA + Dihydrolipoamide <-> CoA + S-Acetyldihydrolipoamide  (cytosol)
   Genes: 1590_._375_._peg_._2269

16. D-glyceraldehyde-3-phosphate aldose-ketose-isomerase, EC 5.3.1.1
   Glyceraldehyde3-phosphate <-> Glycerone-phosphate  (cytosol)
   Genes: 1590_._375_._peg_._1352

17. Arbutin 6-phosphate glucohydrolase, EC 3.2.1.86
   H2O + Arbutin-6P -> Quinol + beta-D-Glucose 6-phosphate  (cytosol)
   Genes: (1590_._375_._peg_._1730 or 1590_._375_._peg_._1853 or 1590_._375_._peg_._1854 or 1590_._375_._peg_._1857 or 1590_._375_._peg_._2371 or 1590_._375_._peg_._3117 or 1590_._375_._peg_._462 or 1590_._375_._peg_._463) or (1590_._375_._peg_._1730 or 1590_._375_._peg_._1853 or 1590_._375_._peg_._1854 or 1590_._375_._peg_._1857 or 1590_._375_._peg_._2371 or 1590_._375_._peg_._3117 or 1590_._375_._peg_._462 or 1590_._375_._peg_._463)

18. 2-Phospho-D-glycerate 2,3-phosphomutase, EC 5.4.2.1, 5.4.2.11, 5.4.2.12
   2-Phospho-D-glycerate <-> 3-Phosphoglycerate  (cytosol)
   Genes: 1590_._375_._peg_._1697 or 1590_._375_._peg_._277

19. Ethanol:NAD+ oxidoreductase, EC 1.1.1.1, 1.1.1.71
   NAD + Ethanol <-> NADH + H+ + Acetaldehyde  (cytosol)
   Genes: (1590_._375_._peg_._1770 or 1590_._375_._peg_._1956 or 1590_._375_._peg_._2135 or 1590_._375_._peg_._3028 or 1590_._375_._peg_._393) or (1590_._375_._peg_._1770 or 1590_._375_._peg_._1956 or 1590_._375_._peg_._2135 or 1590_._375_._peg_._3028 or 1590_._375_._peg_._393)

20. Acetaldehyde:NAD+ oxidoreductase, EC 1.2.1.3, 1.2.1.5
   H2O + NAD + Acetaldehyde -> NADH + Acetate + 2 H+  (cytosol)
   Genes: 1590_._375_._peg_._2974

21. alpha-D-Glucose 1-phosphate 1,6-phosphomutase, EC 5.4.2.2, 5.4.2.5
   Glucose-1-phosphate <-> D-glucose-6-phosphate  (cytosol)
   Genes: 1590_._375_._peg_._1664 or (1590_._375_._peg_._2958 or 1590_._375_._peg_._2987)

22. D-glucose 1-epimerase, EC 5.1.3.3
   D-Glucose <-> beta-D-Glucose  (cytosol)
   Genes: 1590_._375_._peg_._1917 or 1590_._375_._peg_._675 or 1590_._375_._peg_._872